Chlorocyclohexane and chlorobenzene degradation in Blautia sp. N6H1-15 (metagenomic species pangenome msp_0268)
Subsystem of Gut microbiome atlas model msp_0268, a genome-scale metabolic model of Blautia sp. N6H1-15 (metagenomic species pangenome msp_0268). It holds 4 reactions.
The model file names no subsystems; reactions are grouped by the subsystem or pathway that their identifiers have in BiGG, VMH, KEGG or MetaCyc, so a group may be only a fragment of its pathway.

- H2O + 1,3,4,6-Tetrachloro-1,4-cyclohexadiene <=> H+ + Cl- + 2,4,5-Trichloro-2,5-cyclohexadiene-1-ol in the cytosol. 1,3,4,6-Tetrachloro-1,4-cyclohexadiene chlorohydrolase (EC 3.8.1.5), no gene assigned.
- H2O + 2,4,5-Trichloro-2,5-cyclohexadiene-1-ol <=> H+ + Cl- + 2,5-Dichloro-2,5-cyclohexadiene-1,4-diol in the cytosol. rxn03671 (EC 3.8.1.5), no gene assigned.
- H2O + beta-BHC <=> H+ + Cl- + beta-2,3,4,5,6-Pentachlorocyclohexanol in the cytosol. beta-hexachlorocyclohexane halidohydrolase (EC 3.8.1.5), no gene assigned.
- H2O + beta-2,3,4,5,6-Pentachlorocyclohexanol <=> H+ + Cl- + beta-2,3,5,6-Tetrachloro-1,4-cyclohexanediol in the cytosol. beta-2,3,4,5,6-Pentachlorocyclohexanol halidohydrolase (EC 3.8.1.5), no gene assigned.